De Novo Triacylglycerol Biosynthesis TG(14:0/20:4(5Z,8Z,11Z,14Z)/22:4(7Z,10Z,13Z,16Z)) (SMP0073015, PW074031)

Organism: Bos taurus
Category: Metabolic

Reactions and transport
1. NADH + Dihydroxyacetone phosphate + Hydrogen Ion => NAD + Glycerol 3-phosphate; enzyme: Glycerol-3-phosphate dehydrogenase [NAD(+)], cytoplasmic (GPD1)
2. Tetradecanoyl-CoA + Glycerol 3-phosphate => Coenzyme A + LPA(14:0/0:0); enzyme: Dihydroxyacetone phosphate acyltransferase (GNPAT)
3. Transport: LPA(14:0/0:0) [Mitochondrial Outer Membrane] => LPA(14:0/0:0) [Endoplasmic Reticulum Membrane]
4. Arachidonyl-CoA + LPA(14:0/0:0) => Coenzyme A + PA(14:0/20:4(5Z,8Z,11Z,14Z)); enzyme: 1-acyl-sn-glycerol-3-phosphate acyltransferase alpha (AGPAT1)
5. PA(14:0/20:4(5Z,8Z,11Z,14Z)) + Water => DG(14:0/20:4(5Z,8Z,11Z,14Z)/0:0) + Phosphate; enzyme: Lipin 1 (LPIN1)
6. DG(14:0/20:4(5Z,8Z,11Z,14Z)/0:0) + Adrenoyl-CoA => Coenzyme A + TG(14:0/20:4(5Z,8Z,11Z,14Z)/22:4(7Z,10Z,13Z,16Z)); enzyme: Diacylglycerol O-acyltransferase 1 (DGAT1)

Linked pathways
Glycolysis via Dihydroxyacetone phosphate

Proteins
Glycerol-3-phosphate dehydrogenase [NAD(+)], cytoplasmic (GPD1, Q5EA88); Dihydroxyacetone phosphate acyltransferase (GNPAT, A4IF87); Lipin 1 (LPIN1, E1BPE8); Diacylglycerol O-acyltransferase 1 (DGAT1, Q8MK44); 1-acyl-sn-glycerol-3-phosphate acyltransferase alpha (AGPAT1, Q95JH2)

Metabolites
Adrenoyl-CoA; Arachidonyl-CoA; Coenzyme A; DG(14:0/20:4(5Z,8Z,11Z,14Z)/0:0); Dihydroxyacetone phosphate; Glycerol 3-phosphate; Hydrogen Ion; LPA(14:0/0:0); NAD; NADH; PA(14:0/20:4(5Z,8Z,11Z,14Z)); Phosphate; TG(14:0/20:4(5Z,8Z,11Z,14Z)/22:4(7Z,10Z,13Z,16Z)); Tetradecanoyl-CoA; Water

Description
A triglyceride (TG, triacylglycerol, TAG, or triacylglyceride) is an ester derived from glycerol and three fatty acids. Triglycerides are the main constituents of body fat in humans and other animals, as well as vegetable fat. They are also present in the blood to enable the bidirectional transference of adipose fat and blood glucose from the liver, and are a major component of human skin oils (Wikipedia). De novo biosynthesis of triglycerides is also known as the phosphatidic acid pathway, and it is mainly associated with the liver and adipose tissue. All membrane-localized enzymes are coloured dark green in the image. First, dihydroxyacetone phosphate (or glycerone phosphate) from glycolysis is used by the cytosolic enzyme glycerol-3-phosphate dehydrogenase [NAD(+)] to synthesize sn-glycerol 3-phosphate. Second, the mitochondrial outer membrane enzyme glycerol-3-phosphate acyltransferase esterifies an acyl-group to the sn-1 position of sn-glycerol 3-phosphate to form 1-acyl-sn-glycerol 3-phosphate (lysophosphatidic acid or LPA). The next three steps are localized to the endoplasmic reticulum membrane. The enzyme 1-acyl-sn-glycerol-3-phosphate acyltransferase converts LPA into phosphatidic acid (1,2-diacyl-sn-glycerol 3-phosphate) by esterifying an acyl-group to the sn-2 position of the glycerol backbone. Next, magnesium-dependent phosphatidate phosphatase catalyzes the conversion of phosphatidic acid into diacylglycerol. Last, the enzyme diacylglycerol O-acyltransferase synthesizes triacylglycerol from diacylglycerol and a fatty acyl-CoA.